AGORA2 Bacillus cereus BAG1O 3: genome-scale metabolic model of Bacillus cereus BAG1O 3 (version 2.01)
AGORA2 reconstructs the metabolism of human-associated microbes: drafts from KBase/ModelSEED refined with the DEMETER pipeline (Heinken et al. 2023, PMID 36658342).

The model has 2028 reactions, 1878 metabolites and 1860 genes. Metabolites by compartment: cytosol 1689, extracellular space 189.

Subsystems (reactions, genes):
- Exchange/demand reaction: 208, 129
- Glycerophospholipid metabolism: 203, 91
- Transport, extracellular: 195, 267
- Fatty acid synthesis: 127, 36
- Cell wall biosynthesis: 81, 67
- Nucleotide interconversion: 78, 76
- Arginine and proline metabolism: 49, 84
- Valine, leucine, and isoleucine metabolism: 45, 64
- Xenobiotics metabolism: 44, 55
- Methionine and cysteine metabolism: 40, 83
- Flavonoid, isoflavonoid, and polyphenol metabolism: 37, 23
- Glycolysis/gluconeogenesis: 36, 65
- Reactions with no subsystem: 30, 75
- Folate metabolism: 29, 43
- Pyruvate metabolism: 27, 58
- Ubiquinone and other terpenoid-quinone biosynthesis: 26, 16
- Citric acid cycle: 25, 30
- Starch and sucrose metabolism: 24, 24
- Glycine, serine, alanine, and threonine metabolism: 23, 39
- Pentose phosphate pathway: 23, 38
- Pyrimidine catabolism: 21, 29
- Miscellaneous: 21, 55
- Pyrimidine synthesis: 21, 23
- Biotin metabolism: 20, 14
- Histidine metabolism: 20, 36
- Tryptophan metabolism: 20, 44
- Peptide metabolism: 19, 10
- NAD metabolism: 18, 29
- Terpenoid backbone biosynthesis: 18, 21
- Lysine metabolism: 17, 34
- Alanine and aspartate metabolism: 17, 36
- Thiamine metabolism: 17, 25
- Phenylalanine metabolism: 17, 39
- Propanoate metabolism: 16, 42
- Purine catabolism: 16, 35
- Glutamate metabolism: 16, 29
- Fatty acid oxidation: 15, 29
- Fructose and mannose metabolism: 15, 30
- Glyoxylate and dicarboxylate metabolism: 13, 25
- Butanoate metabolism: 13, 25
- Pentose and glucuronate interconversions: 13, 27
- Vitamin B12 metabolism: 13, 11
- Aminosugar metabolism: 13, 30
- Vitamin B2 metabolism: 13, 16
- CoA synthesis: 12, 17
- Sulfur metabolism: 12, 26
- Tyrosine metabolism: 11, 34
- Purine synthesis: 11, 13
- Urea cycle: 10, 20
- Heme synthesis: 10, 16
- Beta-alanine metabolism: 9, 24
- Glutathione metabolism: 9, 15
- Aminobenzoate degradation: 8, 19
- Vitamin B6 metabolism: 8, 10
- Drug metabolism: 8, 9
- Nucleotide sugar metabolism: 7, 17
- Galactose metabolism: 7, 21
- Sphingolipid metabolism: 6, 9
- Nitrogen metabolism: 6, 5
- Plant polysaccharide degradation: 5, 4
- N-glycan degradation: 5, 5
- Ascorbate and aldarate metabolism: 5, 11
- Cholesterol metabolism: 5, 7
- O-glycan degradation: 5, 2
- Selenoamino acid metabolism: 5, 23
- Unassigned: 5, 10
- Caffeine metabolism: 4, 1
- Zeatin biosynthesis: 4, 5
- Nucleotide salvage pathway: 4, 7
- Phenylpropanoid biosynthesis: 4, 2
- Tetrahydrobiopterin metabolism: 4, 7
- Methane metabolism: 4, 4
- Vitamin A metabolism: 4, 9
- Inositol phosphate metabolism: 4, 2
- Benzoate degradation: 3, 3
- Fluorobenzoate degradation: 3, 1
- Biosynthesis of 12-, 14- and 16-membered macrolides: 3, 2
- Steroid metabolism: 3, 4
- Squalene and cholesterol synthesis: 3, 6
- Bile acid metabolism: 3, 31
- Geraniol degradation: 3, 8
- Lipopolysaccharide biosynthesis: 3, 5
- Bile acid synthesis: 3, 9
- Fatty acid biosynthesis: 3, 2
- Isoquinoline alkaloid biosynthesis: 3, 4
- ROS detoxification: 3, 21
- D-Arginine and D-ornithine metabolism: 2, 2
- Toluene degradation: 2, 3
- Carbon fixation pathways in prokaryotes: 2, 8
- Tropane, piperidine and pyridine alkaloid biosynthesis: 2, 2
- Phosphonate and phosphinate metabolism: 2, 2
- Atrazine degradation: 2, 4
- Oxidative phosphorylation: 2, 6
- tRNA Charging: 2, 3
- Biosynthesis of siderophore group nonribosomal peptides: 2, 15
- Taurine and hypotaurine metabolism: 2, 6
- Histone phosphorylation: 2, 4
- Limonene and pinene degradation: 2, 4
- Naphthalene degradation: 2, 4
- Others: 2, 4
- Glycine, serine and threonine metabolism: 1, 1
- Indole alkaloid biosynthesis: 1, 2
- C5-branched dibasic acid metabolism: 1, 1
- Nicotine degradation: 1, 1
- Glycosphingolipid metabolism: 1, 3
- Arachidonic acid metabolism: 1, 1
- Ubiquinone synthesis: 1, 1
- Primary amine metabolism: 1, 3
- Cyanoamino acid metabolism: 1, 4
- Aminophosphonate metabolism: 1, 2
- Lipoate metabolism: 1, 1